# Sulfur cycle - Kribbella flavida
KEGG pathway kfl01320
Organism: Kribbella flavida (Prokaryotes > Bacteria > Actinomycetota > Kribbella)
The steps and any description are KEGG's general ones. This genome's genes are matched to them by orthology.
Class: Pathway map

[Assimilatory sulfate reduction, sulfate => H2S (module M00176, complete in this genome)]
1) Sulfate => Adenylyl sulfate. ATP + Sulfate <=> Diphosphate + Adenylyl sulfate (R00529, EC 2.7.7.4). Catalysed by sulfate adenylyltransferase subunit 1: Kfla_2720, Kfla_3323, Kfla_4147; sulfate adenylyltransferase subunit 2: Kfla_2719, Kfla_3324, Kfla_4146; sulfate adenylyltransferase: Kfla_2740.
2) Adenylyl sulfate => 3'-Phosphoadenylyl sulfate. ATP + Adenylyl sulfate <=> ADP + 3'-Phosphoadenylyl sulfate (R00509, EC 2.7.1.25). Catalysed by adenylylsulfate kinase: Kfla_4145.
3) 3'-Phosphoadenylyl sulfate => Sulfite. Thioredoxin + 3'-Phosphoadenylyl sulfate <=> Thioredoxin disulfide + Sulfite + Adenosine 3',5'-bisphosphate (R02021, EC 1.8.4.8). Catalysed by phosphoadenosine phosphosulfate reductase: Kfla_3325.
4) Sulfite => Hydrogen sulfide. Hydrogen sulfide + 6 Oxidized ferredoxin + 3 H2O <=> Sulfite + 6 Reduced ferredoxin + 6 H+ (R00859, EC 1.8.7.1). Catalysed by sulfite reductase (ferredoxin): Kfla_3327.

[Further reactions]
- Hydrogen sulfide => L-Cysteine. O-Acetyl-L-serine + Hydrogen sulfide <=> L-Cysteine + Acetate (R00897, EC 2.5.1.47). Catalysed by cysteine synthase: Kfla_6314.

[Modules complete in this genome]
- Assimilatory sulfate reduction, sulfate => H2S (M00176)
